Model Exported from COBRA Toolbox (emilpaulitz/PCM): MetaCyc:L-leucine biosynthesis
Organism: Arabidopsis thaliana
6 reactions and 26 genes.

reaction | equation | compartment | EC | gene rule | PMID
R01090: L-Leucine:2-oxoglutarate aminotransferase | alpha-Ketoglutarate, 2-Oxoglutarate + L-Leucine <=> Glutamate + 4-Methyl-2-oxopentanoate | chloroplast | 2.6.1.42 | BCAT3 or ATBCAT-5 or lcl_NC_003074.8_prot_NP_001118802.1_6877 or lcl_NC_003074.8_prot_NP_566923.1_6876 | -
R01213: acetyl-CoA:3-methyl-2-oxobutanoate C-acetyltransferase (thioester-hydrolysing, carboxymethyl-forming); | H2O, water + [FA0705] CoA 2:0 [Acetyl coenzyme A] + 3-Methyl-2-oxobutanoate => Coenzyme A + H+, proton + alpha-Isopropylmalate | chloroplast | 2.3.3.13 | MAML-4 or IMS1 or MAM1 or IMS2 or lcl_NC_003070.9_prot_NP_001322762.1_11348 or lcl_NC_003070.9_prot_NP_001322763.1_11347 or lcl_NC_003070.9_prot_NP_173285.2_3524 or lcl_NC_003070.9_prot_NP_177544.1_11346 or lcl_NC_003076.8_prot_NP_001330047.1_3904 or lcl_NC_003076.8_prot_NP_001330048.1_3906 or lcl_NC_003076.8_prot_NP_197692.1_3905 or lcl_NC_003076.8_prot_NP_197693.1_3907 | -
R03968: 2-Isopropylmalate hydro-lyase | 2 H+, proton + alpha-Isopropylmalate <=> H2O, water + 2-Isopropylmaleate | chloroplast | 4.2.1.33 | (lcl_NC_003071.7_prot_NP_001189737.1_6599 or lcl_NC_003071.7_prot_NP_181837.1_6598) and lcl_NC_003075.7_prot_NP_567405.1_2026 | -
R04001: 3-Isopropylmalate hydro-lyase | 2 H+, proton + (2R,3S)-3-Isopropylmalate <=> H2O, water + 2-Isopropylmaleate | chloroplast | 4.2.1.33 | (lcl_NC_003071.7_prot_NP_001189737.1_6599 or lcl_NC_003071.7_prot_NP_181837.1_6598) and lcl_NC_003075.7_prot_NP_567405.1_2026 | -
R04426: (2R,3S)-3-isopropylmalate:NAD+ oxidoreductase | Nicotinamide adenine dinucleotide + H+, proton + (2R,3S)-3-Isopropylmalate => Nicotinamide adenine dinucleotide - reduced + (2S)-2-Isopropyl-3-oxosuccinate | chloroplast | 1.1.1.85 | IMD2 or lcl_NC_003070.9_prot_NP_001322636.1_5652 or lcl_NC_003070.9_prot_NP_174403.1_5653 or lcl_NC_003070.9_prot_NP_178171.1_12564 or lcl_NC_003076.8_prot_NP_001031879.1_2387 or lcl_NC_003076.8_prot_NP_001031880.1_2386 or lcl_NC_003076.8_prot_NP_196924.1_2385 | -
R01652: 2-Oxo-4-methyl-3-carboxypentanoate decarboxylation | (2S)-2-Isopropyl-3-oxosuccinate => CO2, carbon dioxide + H+, proton + 4-Methyl-2-oxopentanoate | chloroplast | 1.1.1.85 | IMD2 or lcl_NC_003070.9_prot_NP_001322636.1_5652 or lcl_NC_003070.9_prot_NP_174403.1_5653 or lcl_NC_003070.9_prot_NP_178171.1_12564 or lcl_NC_003076.8_prot_NP_001031879.1_2387 or lcl_NC_003076.8_prot_NP_001031880.1_2386 or lcl_NC_003076.8_prot_NP_196924.1_2385 | -

Genes: BCAT3, ATBCAT-5, lcl_NC_003074.8_prot_NP_001118802.1_6877, lcl_NC_003074.8_prot_NP_566923.1_6876, MAML-4, IMS1, MAM1, IMS2, lcl_NC_003070.9_prot_NP_001322762.1_11348, lcl_NC_003070.9_prot_NP_001322763.1_11347, lcl_NC_003070.9_prot_NP_173285.2_3524, lcl_NC_003070.9_prot_NP_177544.1_11346, lcl_NC_003076.8_prot_NP_001330047.1_3904, lcl_NC_003076.8_prot_NP_001330048.1_3906, lcl_NC_003076.8_prot_NP_197692.1_3905, lcl_NC_003076.8_prot_NP_197693.1_3907, IMD2, lcl_NC_003070.9_prot_NP_001322636.1_5652, lcl_NC_003070.9_prot_NP_174403.1_5653, lcl_NC_003070.9_prot_NP_178171.1_12564, lcl_NC_003076.8_prot_NP_001031879.1_2387, lcl_NC_003076.8_prot_NP_001031880.1_2386, lcl_NC_003076.8_prot_NP_196924.1_2385, lcl_NC_003071.7_prot_NP_001189737.1_6599, lcl_NC_003071.7_prot_NP_181837.1_6598, lcl_NC_003075.7_prot_NP_567405.1_2026